One subsystem of testcomputeFluxSplitsData (opencobra/cobratoolbox), a genome-scale metabolic model of Homo sapiens: 8 reactions and 9 genes.

1. Dihydoorotic Acid Dehydrogenase (Quinone 10), EC 1.3.3.1
   Ubiquinone-10 [mitochondrion] + (S)-Dihydroorotate [cytosol] -> Ubiquinol-10 [mitochondrion] + Orotate [cytosol]
   Genes: DHODH
   Evidence: PMID 10727948, 9693067
   Note: _06-15-05 - EC 1.3.3.1 IT based on Bader et al, 1998, Prot. Expr. Purif,., 13,414-422  (I guess it is ubiquinone but i am not sure ) (needs FMN as cofactor) v(enzyme is located in inner-membrane of mitochondria, reaction take place in cytosol (Fig. 8 Rawls et al PMID: 10727948 )

2. Orotate Phosphoribosyltransferase, EC 2.4.2.10
   Diphosphate + Orotidine 5'-Phosphate <-> Orotate + 5-Phospho-Alpha-D-Ribose 1-Diphosphate  (cytosol)
   Genes: UMPS
   Evidence: PMID 3279416, 6574608, 6893554, 9042911

3. Thymidine Kinase, EC 2.7.1.21
   Deoxyguanosine-5?-Triphosphate + Deoxyuridine <-> Proton + Deoxyguanosine-5?-Diphosphate + Deoxyuridine-5?-Monophosphate  (mitochondrion)
   Genes: TK2
   Evidence: PMID 11812127
   Note: IT - fixed proton

4. Carbamoyl-Phosphate Synthase (Glutamine-Hydrolysing), EC 6.3.5.5
   Water + 2 Adenosine Triphosphate + Bicarbonate + L-Glutamine -> 2 Proton + 2 Adenosine Diphosphate + Orthophosphate + L-Glutamate + Carbamoyl Phosphate  (cytosol)
   Genes: CAD
   Evidence: PMID 14633777

5. Aspartate Carbamoyltransferase (Reversible), EC 2.1.3.2
   L-Aspartate + Carbamoyl Phosphate <-> Proton + Orthophosphate + N-Carbamoyl-L-Aspartate  (cytosol)
   Genes: CAD
   Evidence: PMID 2565865, 8619816

6. Dihydroorotase, EC 3.5.2.3
   Water + (S)-Dihydroorotate <-> Proton + N-Carbamoyl-L-Aspartate  (cytosol)
   Genes: CAD
   Evidence: PMID 2565865, 8619816

7. Orotidine-5'-Phosphate Decarboxylase, EC 4.1.1.23
   Proton + Orotidine 5'-Phosphate -> Carbon Dioxide + Uridine-5?-Monophosphate  (cytosol)
   Genes: UMPS
   Evidence: PMID 3279416, 6574608, 6893554, 9042911, 8206147
   Note: unknown mechanism for transport - intracellular transport occurs, most details are unknown - see for example Varki glycobiology text or numerous reviews (PMID: 8206147) NJ

8. HMR_4182, EC 2.7.1.-
   Guanosine-5'-Triphosphate + Cytidine -> Proton + Guanosine-5'-Diphosphate + Cytidine 5?-Monophosphate  (cytosol)
   Genes: FAM20B or FN3KRP or NOL9 or FN3K or FGGY

Subsystem: Pyrimidine synthesis